One subsystem of AGORA2 Klebsiella pneumoniae subsp pneumoniae HS11286, a genome-scale metabolic model of Klebsiella pneumoniae subsp pneumoniae HS11286, version 2.01: 15 reactions and 19 genes.
Reactions are grouped by the subsystem they have in other AGORA2 strains.

1. 5-Hydroxy-L-Tryptophan Decarboxy-Lyase, EC 4.1.1.28
   5-hydroxy-L-tryptophan + H+ => CO2 + Serotonin  (cytoplasm)
   Genes: KPHS_00980 [YP_005224398.1] or KPHS_00980

2. 5-Hydroxykynurenamine Decarboxy-Lyase, EC 4.1.1.28
   5-hydroxykynurenine + H+ => 5-Hydroxykynurenamine + CO2  (cytoplasm)
   Genes: KPHS_00980 [YP_005224398.1] or KPHS_00980

3. Acetyl Coenzyme A C-Acetyltransferase, EC 2.3.1.9
   2 Acetyl-CoA <=> Acetoacetyl-CoA + CoA  (cytoplasm)
   Genes: KPHS_26340 or KPHS_43350 or KPHS_30340 or KPHS_30330 or KPHS_01850 or KPHS_37930 or KPHS_01850 or KPHS_26340 or KPHS_43350 or KPHS_24480 [YP_005226748.1] or KPHS_43350 [YP_005228635.1] or KPHS_30340 or KPHS_23780 or KPHS_37930 or KPHS_30330 or KPHS_01850 [YP_005224485.1] or KPHS_30330 [YP_005227333.1] or KPHS_37930 [YP_005228093.1]

4. anthranilate synthase, EC 4.1.3.27
   chorismate + L-glutamine => anthranilate + L-glutamate + H+ + Pyruvate  (cytoplasm)
   Genes: KPHS_21620 and KPHS_21630

5. anthranilate phosphoribosyltransferase, EC 2.4.2.18
   anthranilate + 5-Phospho-alpha-D-ribose 1-diphosphate => Diphosphate + N-(5-Phospho-D-ribosyl)anthranilate  (cytoplasm)
   Genes: KPHS_21620

6. phosphoribosylanthranilate isomerase, EC 5.3.1.24
   N-(5-Phospho-D-ribosyl)anthranilate <=> 1-(2-Carboxyphenylamino)-1-deoxy-D-ribulose 5-phosphate  (cytoplasm)
   Genes: KPHS_21610

7. indole-3-glycerol-phosphate synthase, EC 4.1.1.48
   1-(2-Carboxyphenylamino)-1-deoxy-D-ribulose 5-phosphate + H+ => C-(3-Indolyl)-glycerol 3-phosphate + CO2 + H2O  (cytoplasm)
   Genes: KPHS_21610

8. tryptophan synthase (indoleglycerol phosphate), EC 4.2.1.20
   C-(3-Indolyl)-glycerol 3-phosphate + L-serine => Glyceraldehyde 3-phosphate + H2O + L-tryptophan  (cytoplasm)
   Genes: (KPHS_21590 and KPHS_21600) or KPHS_10540

9. (1S,2R)-1-C-(indol-3-yl)glycerol 3-phosphate, EC 4.2.1.20
   C-(3-Indolyl)-glycerol 3-phosphate <=> Glyceraldehyde 3-phosphate + Indole  (cytoplasm)
   Genes: (KPHS_21600 and KPHS_21590) or KPHS_10540

10. tryptophan synthase (indole), EC 4.2.1.122, 4.2.1.20
   Indole + L-serine => H2O + L-tryptophan  (cytoplasm)
   Genes: (KPHS_21590 and KPHS_21600) or KPHS_10540

11. L-Tryptophan Decarboxy-Lyase, EC 4.1.1.28
   H+ + L-tryptophan => CO2 + Tryptamine  (cytoplasm)
   Genes: KPHS_00980 or KPHS_00980 [YP_005224398.1]

12. anthranilate synthase 2, EC 4.1.3.27
   chorismate + Ammonium => anthranilate + H2O + H+ + Pyruvate  (cytoplasm)
   Genes: KPHS_21630 and KPHS_21620

13. 5-(2-Formylethyl)-4,6-dihydroxypicolinate: NADP+ Oxidoreductase
   5-(beta-Formylethyl)-4,6-dihydroxypicolinate + H2O + NADP+ <=> 5-(beta-Carboxyethyl)-4,6-dihydroxypicolinate + 2 H+ + NADPH  (cytoplasm)
   Genes: KPHS_49510 or KPHS_27230 or KPHS_49510 [YP_005229251.1]

14. 5-(2-Formylethyl)-4,6-dihydroxypicolinate: NAD+ Oxidoreductase
   5-(beta-Formylethyl)-4,6-dihydroxypicolinate + H2O + NAD+ <=> 5-(beta-Carboxyethyl)-4,6-dihydroxypicolinate + 2 H+ + NADH  (cytoplasm)
   Genes: KPHS_49510 or KPHS_27230 or KPHS_49510 [YP_005229251.1]

15. Catalase, EC 1.11.1.6
   2 3-hydroxyanthranilate + 4 O2 => Cinnavalininate + 2 Hydrogen peroxide + 4 H+ + 2 superoxide  (cytoplasm)
   Genes: KPHS_21360 or KPHS_27750

Genes: KPHS_00980, KPHS_26340, KPHS_43350, KPHS_30340, KPHS_30330, KPHS_01850, KPHS_37930, KPHS_24480, KPHS_23780, KPHS_21620, KPHS_21630, KPHS_49510, KPHS_27230, KPHS_21360, KPHS_27750, KPHS_21610, KPHS_21590, KPHS_21600, KPHS_10540

Subsystem: Tryptophan metabolism